A KEGG organism pathway
Organism: Gordonia alkanivorans (Prokaryotes > Bacteria > Actinomycetota > Gordonia) (part 2 of 9)
Genes are placed on KEGG's reference pathway by orthology. The organism may not use every step.

Reaction sequence 5:
11. 1-(5'-Phosphoribosyl)-5-formamido-4-imidazolecarboxamide <=> IMP. IMP + H2O <=> 1-(5'-Phosphoribosyl)-5-formamido-4-imidazolecarboxamide (R01127, EC 3.5.4.10). Catalysed by phosphoribosylaminoimidazolecarboxamide formyltransferase / IMP cyclohydrolase: purH.

Reaction sequence 6:
1. beta-D-Glucose 6-phosphate <=> D-Glucono-1,5-lactone 6-phosphate. beta-D-Glucose 6-phosphate + NADP+ <=> D-Glucono-1,5-lactone 6-phosphate + NADPH + H+ (R02736, EC 1.1.1.363, 1.1.1.49). Catalysed by glucose-6-phosphate 1-dehydrogenase: C5O27_14650. Alternatively: beta-D-Glucose 6-phosphate + NAD+ <=> D-Glucono-1,5-lactone 6-phosphate + NADH + H+ (R10907, EC 1.1.1.363). Catalysed by glucose-6-phosphate 1-dehydrogenase: C5O27_14650.
2. D-Glucono-1,5-lactone 6-phosphate <=> 6-Phospho-D-gluconate. D-Glucono-1,5-lactone 6-phosphate + H2O <=> 6-Phospho-D-gluconate (R02035, EC 3.1.1.31). Catalysed by 6-phosphogluconolactonase: pgl (C5O27_14640).
3. 6-Phospho-D-gluconate <=> D-Ribulose 5-phosphate. 6-Phospho-D-gluconate + NADP+ <=> D-Ribulose 5-phosphate + CO2 + NADPH + H+ (R01528, EC 1.1.1.44). Catalysed by 6-phosphogluconate dehydrogenase: C5O27_16780. Alternatively: 6-Phospho-D-gluconate + NAD+ <=> D-Ribulose 5-phosphate + CO2 + NADH + H+ (R10221, EC 1.1.1.343). Catalysed by 6-phosphogluconate dehydrogenase: C5O27_16780.
4. D-Ribulose 5-phosphate <=> D-Xylulose 5-phosphate (R01529, EC 5.1.3.1). Catalysed by ribulose-phosphate 3-epimerase: rpe (C5O27_14560).
5. From the product of step 3: D-Ribulose 5-phosphate <=> D-Ribose 5-phosphate. D-Ribose 5-phosphate <=> D-Ribulose 5-phosphate (R01056, EC 5.3.1.6). Catalysed by ribose 5-phosphate isomerase B: C5O27_12980.
6. D-Ribose 5-phosphate + D-Xylulose 5-phosphate <=> Sedoheptulose 7-phosphate + D-Glyceraldehyde 3-phosphate. Sedoheptulose 7-phosphate + D-Glyceraldehyde 3-phosphate <=> D-Ribose 5-phosphate + D-Xylulose 5-phosphate (R01641, EC 2.2.1.1). Catalysed by transketolase: C5O27_14660.
7. Sedoheptulose 7-phosphate + D-Glyceraldehyde 3-phosphate <=> D-Erythrose 4-phosphate + D-Fructose 6-phosphate (R08575, EC 2.2.1.2). Catalysed by transaldolase: tal (C5O27_14655).
8. D-Erythrose 4-phosphate + D-Xylulose 5-phosphate <=> D-Fructose 6-phosphate + D-Glyceraldehyde 3-phosphate. D-Fructose 6-phosphate + D-Glyceraldehyde 3-phosphate <=> D-Erythrose 4-phosphate + D-Xylulose 5-phosphate (R01067, EC 2.2.1.1). Catalysed by transketolase: C5O27_14660.
9. D-Fructose 6-phosphate <=> alpha-D-Glucose 6-phosphate. alpha-D-Glucose 6-phosphate <=> D-Fructose 6-phosphate (R13199, EC 5.3.1.9). Catalysed by glucose-6-phosphate isomerase: C5O27_20970.
10. alpha-D-Glucose 6-phosphate <=> beta-D-Glucose 6-phosphate (R02739, EC 5.3.1.9). Catalysed by glucose-6-phosphate isomerase: C5O27_20970.

Reaction sequence 7:
1. Pyruvate <=> (S)-2-Acetolactate. (S)-2-Acetolactate + CO2 <=> 2 Pyruvate (R00226, EC 2.2.1.6). Catalysed by acetolactate synthase I/II/III large subunit: C5O27_11330, C5O27_21005; acetolactate synthase I/III small subunit: C5O27_11335.
2. (S)-2-Acetolactate <=> 3-Hydroxy-3-methyl-2-oxobutanoic acid (R05071, EC 1.1.1.86). Catalysed by ketol-acid reductoisomerase: C5O27_11340.
3. 3-Hydroxy-3-methyl-2-oxobutanoic acid => (R)-2,3-Dihydroxy-3-methylbutanoate. (R)-2,3-Dihydroxy-3-methylbutanoate + NADP+ <=> 3-Hydroxy-3-methyl-2-oxobutanoic acid + NADPH + H+ (R04440, EC 1.1.1.86). Catalysed by ketol-acid reductoisomerase: C5O27_11340.
- Alternative to steps 2-3: (S)-2-Acetolactate => (R)-2,3-Dihydroxy-3-methylbutanoate. (R)-2,3-Dihydroxy-3-methylbutanoate + NADP+ <=> (S)-2-Acetolactate + NADPH + H+ (R04439, EC 1.1.1.86). Catalysed by ketol-acid reductoisomerase: C5O27_11340.
4. (R)-2,3-Dihydroxy-3-methylbutanoate <=> 3-Methyl-2-oxobutanoic acid. (R)-2,3-Dihydroxy-3-methylbutanoate <=> 3-Methyl-2-oxobutanoic acid + H2O (R04441, EC 4.2.1.9). Catalysed by dihydroxy-acid dehydratase: ilvD (C5O27_05035), C5O27_11315.
5. 3-Methyl-2-oxobutanoic acid <=> L-Valine. L-Valine + 2-Oxoglutarate <=> 3-Methyl-2-oxobutanoic acid + L-Glutamate (R01214, EC 2.6.1.42). Catalysed by branched-chain amino acid aminotransferase: C5O27_12200.
6. New starting compound: 2-Oxobutanoate <=> (S)-2-Aceto-2-hydroxybutanoate. Pyruvate + 2-Oxobutanoate <=> (S)-2-Aceto-2-hydroxybutanoate + CO2 (R08648, EC 2.2.1.6). Catalysed by acetolactate synthase I/II/III large subunit: C5O27_11330, C5O27_21005; acetolactate synthase I/III small subunit: C5O27_11335.
7. (S)-2-Aceto-2-hydroxybutanoate <=> (R)-3-Hydroxy-3-methyl-2-oxopentanoate (R05069, EC 1.1.1.86). Catalysed by ketol-acid reductoisomerase: C5O27_11340.
8. (R)-3-Hydroxy-3-methyl-2-oxopentanoate => (R)-2,3-Dihydroxy-3-methylpentanoate. (R)-2,3-Dihydroxy-3-methylpentanoate + NADP+ <=> (R)-3-Hydroxy-3-methyl-2-oxopentanoate + NADPH + H+ (R05068, EC 1.1.1.86). Catalysed by ketol-acid reductoisomerase: C5O27_11340.
9. (R)-2,3-Dihydroxy-3-methylpentanoate <=> (S)-3-Methyl-2-oxopentanoic acid. (R)-2,3-Dihydroxy-3-methylpentanoate <=> (S)-3-Methyl-2-oxopentanoic acid + H2O (R05070, EC 4.2.1.9). Catalysed by dihydroxy-acid dehydratase: ilvD, C5O27_11315.
10. (S)-3-Methyl-2-oxopentanoic acid <=> L-Isoleucine. L-Isoleucine + 2-Oxoglutarate <=> (S)-3-Methyl-2-oxopentanoic acid + L-Glutamate (R02199, EC 2.6.1.42). Catalysed by branched-chain amino acid aminotransferase: C5O27_12200.

Reaction sequence 8:
1. alpha-D-Glucose <=> alpha-D-Glucose 6-phosphate. ATP + alpha-D-Glucose <=> ADP + alpha-D-Glucose 6-phosphate (R01786, EC 2.7.1.2). Catalysed by glucokinase: C5O27_12355. Alternatively: Polyphosphate + alpha-D-Glucose <=> Polyphosphate + alpha-D-Glucose 6-phosphate (R02189, EC 2.7.1.63). Catalysed by polyphosphate glucokinase: C5O27_13980.
2. alpha-D-Glucose 6-phosphate <=> D-Fructose 6-phosphate. Reaction R13199 (C5O27_20970), as in step 9 of reaction sequence 6.
3. D-Fructose 6-phosphate <=> D-Fructose 1,6-bisphosphate. ATP + D-Fructose 6-phosphate <=> ADP + D-Fructose 1,6-bisphosphate (R00756, EC 2.7.1.11). Catalysed by 6-phosphofructokinase 2: C5O27_16065; ATP-dependent phosphofructokinase / diphosphate-dependent phosphofructokinase: C5O27_11290.
4. D-Fructose 1,6-bisphosphate <=> Glycerone phosphate + D-Glyceraldehyde 3-phosphate (R01068, EC 4.1.2.13). Catalysed by fructose-bisphosphate aldolase, class II: C5O27_07740.
5. Glycerone phosphate <=> D-Glyceraldehyde 3-phosphate. D-Glyceraldehyde 3-phosphate <=> Glycerone phosphate (R01015, EC 5.3.1.1). Catalysed by triosephosphate isomerase (TIM): C5O27_14620.
6. D-Glyceraldehyde 3-phosphate <=> 3-Phospho-D-glyceroyl phosphate. D-Glyceraldehyde 3-phosphate + Orthophosphate + NAD+ <=> 3-Phospho-D-glyceroyl phosphate + NADH + H+ (R01061, EC 1.2.1.12). Catalysed by glyceraldehyde 3-phosphate dehydrogenase (phosphorylating): gap (C5O27_14610).
7. 3-Phospho-D-glyceroyl phosphate <=> 3-Phospho-D-glycerate. ATP + 3-Phospho-D-glycerate <=> ADP + 3-Phospho-D-glyceroyl phosphate (R01512, EC 2.7.2.3). Catalysed by phosphoglycerate kinase: pgk (C5O27_14615).
8. 3-Phospho-D-glycerate <=> 2-Phospho-D-glycerate. 2-Phospho-D-glycerate <=> 3-Phospho-D-glycerate (R01518, EC 5.4.2.11). Catalysed by 2,3-bisphosphoglycerate-dependent phosphoglycerate mutase: gpmA (C5O27_00335).
9. 2-Phospho-D-glycerate <=> Phosphoenolpyruvate. 2-Phospho-D-glycerate <=> Phosphoenolpyruvate + H2O (R00658, EC 4.2.1.11). Catalysed by enolase 1/2/3: C5O27_19995.
10. Phosphoenolpyruvate <=> Pyruvate. ATP + Pyruvate <=> ADP + Phosphoenolpyruvate (R00200, EC 2.7.1.40). Catalysed by pyruvate kinase: C5O27_11765, pyk (C5O27_17840).

Reaction sequence 9:
1. 5-Phospho-alpha-D-ribose 1-diphosphate <=> 1-(5-Phospho-D-ribosyl)-ATP. 1-(5-Phospho-D-ribosyl)-ATP + Diphosphate <=> ATP + 5-Phospho-alpha-D-ribose 1-diphosphate (R01071, EC 2.4.2.17). Catalysed by ATP phosphoribosyltransferase: C5O27_15025.
2. 1-(5-Phospho-D-ribosyl)-ATP <=> Phosphoribosyl-AMP. 1-(5-Phospho-D-ribosyl)-ATP + H2O <=> Phosphoribosyl-AMP + Diphosphate (R04035, EC 3.6.1.31). Catalysed by phosphoribosyl-ATP pyrophosphohydrolase: C5O27_15020.
3. Phosphoribosyl-AMP <=> 5-(5-Phospho-D-ribosylaminoformimino)-1-(5-phosphoribosyl)-imidazole-4-carboxamide. Phosphoribosyl-AMP + H2O <=> 5-(5-Phospho-D-ribosylaminoformimino)-1-(5-phosphoribosyl)-imidazole-4-carboxamide (R04037, EC 3.5.4.19). Catalysed by phosphoribosyl-AMP cyclohydrolase: C5O27_17890.
4. 5-(5-Phospho-D-ribosylaminoformimino)-1-(5-phosphoribosyl)-imidazole-4-carboxamide <=> N-(5'-Phospho-D-1'-ribulosylformimino)-5-amino-1-(5''-phospho-D-ribosyl)-4-imidazolecarboxamide (R04640, EC 5.3.1.16). Catalysed by phosphoribosyl isomerase A: C5O27_17905.
5. N-(5'-Phospho-D-1'-ribulosylformimino)-5-amino-1-(5''-phospho-D-ribosyl)-4-imidazolecarboxamide <=> D-erythro-1-(Imidazol-4-yl)glycerol 3-phosphate. N-(5'-Phospho-D-1'-ribulosylformimino)-5-amino-1-(5''-phospho-D-ribosyl)-4-imidazolecarboxamide + L-Glutamine <=> D-erythro-1-(Imidazol-4-yl)glycerol 3-phosphate + 1-(5'-Phosphoribosyl)-5-amino-4-imidazolecarboxamide + L-Glutamate (R04558, EC 4.3.2.10). Catalysed by imidazole glycerol-phosphate synthase subunit HisF: C5O27_17895; imidazole glycerol-phosphate synthase subunit HisH: C5O27_17915.
6. D-erythro-1-(Imidazol-4-yl)glycerol 3-phosphate <=> 3-(Imidazol-4-yl)-2-oxopropyl phosphate. D-erythro-1-(Imidazol-4-yl)glycerol 3-phosphate <=> 3-(Imidazol-4-yl)-2-oxopropyl phosphate + H2O (R03457, EC 4.2.1.19). Catalysed by imidazoleglycerol-phosphate dehydratase: C5O27_17920.
7. 3-(Imidazol-4-yl)-2-oxopropyl phosphate <=> L-Histidinol phosphate. L-Histidinol phosphate + 2-Oxoglutarate <=> 3-(Imidazol-4-yl)-2-oxopropyl phosphate + L-Glutamate (R03243, EC 2.6.1.9). Catalysed by histidinol-phosphate aminotransferase: hisC (C5O27_03375), C5O27_12085, C5O27_17925, C5O27_20990.
8. L-Histidinol phosphate <=> L-Histidinol. L-Histidinol phosphate + H2O <=> L-Histidinol + Orthophosphate (R03013, EC 3.1.3.15). Catalysed by histidinol-phosphatase: hisN (C5O27_10170).
9. L-Histidinol <=> L-Histidinal. L-Histidinol + NAD+ <=> L-Histidinal + NADH + H+ (R03012, EC 1.1.1.23). Catalysed by histidinol dehydrogenase: hisD (C5O27_17930).
10. L-Histidinal <=> L-Histidine. L-Histidinal + H2O + NAD+ <=> L-Histidine + NADH + H+ (R01163, EC 1.1.1.23). Catalysed by histidinol dehydrogenase: hisD.

Reaction sequence 10:
1. L-Aspartate <=> 4-Phospho-L-aspartate. ATP + L-Aspartate <=> ADP + 4-Phospho-L-aspartate (R00480, EC 2.7.2.4). Catalysed by aspartate kinase: C5O27_02795.
2. 4-Phospho-L-aspartate <=> L-Aspartate 4-semialdehyde. L-Aspartate 4-semialdehyde + Orthophosphate + NADP+ <=> 4-Phospho-L-aspartate + NADPH + H+ (R02291, EC 1.2.1.11). Catalysed by aspartate-semialdehyde dehydrogenase: C5O27_02790.
3. L-Aspartate 4-semialdehyde <=> (2S,4S)-4-Hydroxy-2,3,4,5-tetrahydrodipicolinate. L-Aspartate 4-semialdehyde + Pyruvate <=> (2S,4S)-4-Hydroxy-2,3,4,5-tetrahydrodipicolinate + H2O (R10147, EC 4.3.3.7). Catalysed by 4-hydroxy-tetrahydrodipicolinate synthase: dapA (C5O27_13710).
4. (2S,4S)-4-Hydroxy-2,3,4,5-tetrahydrodipicolinate <=> 2,3,4,5-Tetrahydrodipicolinate. 2,3,4,5-Tetrahydrodipicolinate + NAD+ + H2O <=> (2S,4S)-4-Hydroxy-2,3,4,5-tetrahydrodipicolinate + NADH + H+ (R04198, EC 1.17.1.8). Catalysed by 4-hydroxy-tetrahydrodipicolinate reductase: C5O27_06835, C5O27_13640. Alternatively: 2,3,4,5-Tetrahydrodipicolinate + NADP+ + H2O <=> (2S,4S)-4-Hydroxy-2,3,4,5-tetrahydrodipicolinate + NADPH + H+ (R04199, EC 1.17.1.8). Catalysed by 4-hydroxy-tetrahydrodipicolinate reductase: C5O27_06835, C5O27_13640.
5. 2,3,4,5-Tetrahydrodipicolinate <=> N-Succinyl-2-L-amino-6-oxoheptanedioate. Succinyl-CoA + 2,3,4,5-Tetrahydrodipicolinate + H2O <=> CoA + N-Succinyl-2-L-amino-6-oxoheptanedioate (R04365, EC 2.3.1.117). Catalysed by 2,3,4,5-tetrahydropyridine-2,6-dicarboxylate N-succinyltransferase: dapD (C5O27_10930).
6. N-Succinyl-2-L-amino-6-oxoheptanedioate <=> N-Succinyl-LL-2,6-diaminoheptanedioate. N-Succinyl-LL-2,6-diaminoheptanedioate + 2-Oxoglutarate <=> N-Succinyl-2-L-amino-6-oxoheptanedioate + L-Glutamate (R04475, EC 2.6.1.17). Catalysed by acetylornithine/N-succinyldiaminopimelate aminotransferase: C5O27_17335; N-succinyldiaminopimelate aminotransferase: C5O27_21610.
7. N-Succinyl-LL-2,6-diaminoheptanedioate <=> LL-2,6-Diaminoheptanedioate. N-Succinyl-LL-2,6-diaminoheptanedioate + H2O <=> Succinate + LL-2,6-Diaminoheptanedioate (R02734, EC 3.5.1.18). Catalysed by succinyl-diaminopimelate desuccinylase: C5O27_10940.
8. LL-2,6-Diaminoheptanedioate <=> meso-2,6-Diaminoheptanedioate (R02735, EC 5.1.1.7). Catalysed by diaminopimelate epimerase: C5O27_13835.
9. meso-2,6-Diaminoheptanedioate <=> L-Lysine. meso-2,6-Diaminoheptanedioate <=> L-Lysine + CO2 (R00451, EC 4.1.1.20). Catalysed by diaminopimelate decarboxylase: lysA (C5O27_18445).

Reaction sequence 11:
1. Cob(II)yrinate a,c diamide <=> Adenosyl cobyrinate a,c diamide. 2 ATP + 2 Cob(II)yrinate a,c diamide + [Reduced NADPH---hemoprotein reductase] <=> 2 Triphosphate + 2 Adenosyl cobyrinate a,c diamide + [Oxidized NADPH---hemoprotein reductase] (R12184, EC 2.5.1.17). Catalysed by cob(I)alamin adenosyltransferase: C5O27_18330; cob(I)alamin adenosyltransferase: cobO (C5O27_13480).
2. Adenosyl cobyrinate a,c diamide <=> Adenosyl cobyrinate hexaamide. Adenosyl cobyrinate a,c diamide + 4 L-Glutamine + 4 ATP + 4 H2O <=> Adenosyl cobyrinate hexaamide + 4 L-Glutamate + 4 Orthophosphate + 4 ADP (R05225, EC 6.3.5.10). Catalysed by adenosylcobyric acid synthase: C5O27_13445.
3. Adenosyl cobyrinate hexaamide <=> Adenosyl cobinamide. ATP + Adenosyl cobyrinate hexaamide + (R)-1-Aminopropan-2-ol <=> ADP + Orthophosphate + Adenosyl cobinamide (R07302, EC 6.3.1.10). Catalysed by adenosylcobinamide-phosphate synthase: C5O27_12060.
4. Adenosyl cobinamide <=> Adenosyl cobinamide phosphate. Adenosyl cobinamide + ATP <=> Adenosyl cobinamide phosphate + ADP (R05221, EC 2.7.1.156). Catalysed by adenosylcobinamide kinase / adenosylcobinamide-phosphate guanylyltransferase: C5O27_22060. Alternatively: Adenosyl cobinamide + GTP <=> Adenosyl cobinamide phosphate + GDP (R06558, EC 2.7.1.156). Catalysed by adenosylcobinamide kinase / adenosylcobinamide-phosphate guanylyltransferase: C5O27_22060.
- Alternative to steps 3-4: Adenosyl cobyrinate hexaamide <=> Adenosyl cobinamide phosphate. Adenosyl cobyrinate hexaamide + D-1-Aminopropan-2-ol O-phosphate + ATP <=> Adenosyl cobinamide phosphate + ADP + Orthophosphate (R06529, EC 6.3.1.10). Catalysed by adenosylcobinamide-phosphate synthase: C5O27_12060.
5. Adenosyl cobinamide phosphate <=> Adenosine-GDP-cobinamide. Adenosyl cobinamide phosphate + GTP <=> Adenosine-GDP-cobinamide + Diphosphate (R05222, EC 2.7.7.62). Catalysed by adenosylcobinamide kinase / adenosylcobinamide-phosphate guanylyltransferase: C5O27_22060.
6. New starting compound: Dimethylbenzimidazole <=> N1-(5-Phospho-alpha-D-ribosyl)-5,6-dimethylbenzimidazole. Nicotinate D-ribonucleotide + Dimethylbenzimidazole <=> Nicotinate + N1-(5-Phospho-alpha-D-ribosyl)-5,6-dimethylbenzimidazole + H+ (R04148, EC 2.4.2.21). Catalysed by nicotinate-nucleotide--dimethylbenzimidazole phosphoribosyltransferase: cobT (C5O27_12210).
7. N1-(5-Phospho-alpha-D-ribosyl)-5,6-dimethylbenzimidazole <=> alpha-Ribazole. N1-(5-Phospho-alpha-D-ribosyl)-5,6-dimethylbenzimidazole + H2O <=> alpha-Ribazole + Orthophosphate (R04594, EC 3.1.3.73). Catalysed by ribonuclease H / adenosylcobalamin/alpha-ribazole phosphatase: C5O27_12100.
8. Adenosine-GDP-cobinamide + alpha-Ribazole <=> Cobamide coenzyme. Cobamide coenzyme + GMP <=> Adenosine-GDP-cobinamide + alpha-Ribazole (R05223, EC 2.7.8.26). Catalysed by adenosylcobinamide-GDP ribazoletransferase: C5O27_12205.

Reaction sequence 12 (genes listed for only part of it):
1. Acetyl-CoA <=> Malonyl-CoA. ATP + Acetyl-CoA + HCO3- <=> ADP + Orthophosphate + Malonyl-CoA (R00742, EC 6.4.1.2). Catalysed by acetyl-CoA carboxylase biotin carboxyl carrier protein: C5O27_09890; acetyl-CoA/propionyl-CoA/long-chain acyl-CoA carboxylase, biotin carboxylase, biotin carboxyl carrier protein: C5O27_18805; acetyl-CoA/propionyl-CoA carboxylase carboxyl transferase subunit: C5O27_11980.
2. Malonyl-CoA + Acyl-carrier protein <=> Malonyl-[acyl-carrier protein]. Malonyl-CoA + Acyl-carrier protein <=> CoA + Malonyl-[acyl-carrier protein] (R01626, EC 2.3.1.39, 2.3.1.-). Catalysed by [acyl-carrier-protein] S-malonyltransferase: C5O27_11995; fatty acid synthase, bacteria type: C5O27_18065.
3. Long-chain acyl-CoA + Malonyl-[acyl-carrier protein] => Long-chain 3-oxoacyl-[acyl-carrier protein]. Long-chain acyl-CoA + Malonyl-[acyl-carrier protein] <=> Long-chain 3-oxoacyl-[acyl-carrier protein] + CoA + CO2 (R13257, EC 2.3.1.301). Catalysed by mycobacterial beta-ketoacyl-[acyl-carrier protein] synthase III: C5O27_20195.
4. From the product of step 2: Long-chain acyl-[acyl-carrier protein] + Malonyl-[acyl-carrier protein] => Long-chain 3-oxoacyl-[acyl-carrier protein]. Long-chain acyl-[acyl-carrier protein] + Malonyl-[acyl-carrier protein] <=> Long-chain 3-oxoacyl-[acyl-carrier protein] + CO2 + Acyl-carrier protein (R13258, EC 2.3.1.293). Catalysed by meromycolic acid 3-oxoacyl-[acyl-carrier protein] synthase I: C5O27_11985.
5. Long-chain 3-oxoacyl-[acyl-carrier protein] => Long-chain (3R)-3-hydroxyacyl-[acyl-carrier protein]. Long-chain (3R)-3-hydroxyacyl-[acyl-carrier protein] + NADP+ <=> Long-chain 3-oxoacyl-[acyl-carrier protein] + NADPH + H+ (R13259, EC 1.1.1.-). Catalysed by meromycolic acid 3-oxoacyl-[acyl-carrier protein] reductase: C5O27_14815.
6. Long-chain (3R)-3-hydroxyacyl-[acyl-carrier protein] => Long-chain trans-2-enoyl-[acyl-carrier protein]. Reaction R13260. No gene is listed for this step.
7. Long-chain trans-2-enoyl-[acyl-carrier protein] => Long-chain acyl-[acyl-carrier protein]. Long-chain acyl-[acyl-carrier protein] + NAD+ <=> Long-chain trans-2-enoyl-[acyl-carrier protein] + NADH + H+ (R13261, EC 1.3.1.118). Catalysed by meromycolic acid enoyl-[acyl-carrier protein] reductase: C5O27_14820.
8. From the product of step 2: Very-long-chain acyl-[acyl-carrier protein] + Malonyl-[acyl-carrier protein] => Very-long-chain 3-oxoacyl-[acyl-carrier protein]. Very-long-chain acyl-[acyl-carrier protein] + Malonyl-[acyl-carrier protein] <=> Very-long-chain 3-oxoacyl-[acyl-carrier protein] + CO2 + Acyl-carrier protein (R13262, EC 2.3.1.293). Catalysed by meromycolic acid 3-oxoacyl-[acyl-carrier protein] synthase I: C5O27_11985.
9. Very-long-chain 3-oxoacyl-[acyl-carrier protein] => Very-long-chain (3R)-3-hydroxyacyl-[acyl-carrier protein]. Very-long-chain (3R)-3-hydroxyacyl-[acyl-carrier protein] + NADP+ <=> Very-long-chain 3-oxoacyl-[acyl-carrier protein] + NADPH + H+ (R13263, EC 1.1.1.-). Catalysed by meromycolic acid 3-oxoacyl-[acyl-carrier protein] reductase: C5O27_14815.
10. Very-long-chain (3R)-3-hydroxyacyl-[acyl-carrier protein] => Very-long-chain trans-2-enoyl-[acyl-carrier protein]. Reaction R13264. No gene is listed for this step.
11. Very-long-chain trans-2-enoyl-[acyl-carrier protein] => Very-long-chain acyl-[acyl-carrier protein]. Very-long-chain acyl-[acyl-carrier protein] + NAD+ <=> Very-long-chain trans-2-enoyl-[acyl-carrier protein] + NADH + H+ (R13265, EC 1.3.1.118). Catalysed by meromycolic acid enoyl-[acyl-carrier protein] reductase: C5O27_14820.
12. From the product of step 2: Ultra-long-chain mono-unsaturated acyl-[acyl-carrier protein] + Malonyl-[acyl-carrier protein] <=> Ultra-long-chain mono-unsaturated 3-oxo-fatty acyl-[acyl-carrier protein]. Ultra-long-chain mono-unsaturated acyl-[acyl-carrier protein] + Malonyl-[acyl-carrier protein] <=> Ultra-long-chain mono-unsaturated 3-oxo-fatty acyl-[acyl-carrier protein] + CO2 + Acyl-carrier protein (R13266, EC 2.3.1.293). Catalysed by meromycolic acid 3-oxoacyl-[acyl-carrier protein] synthase I: C5O27_11985.
13. Ultra-long-chain mono-unsaturated 3-oxo-fatty acyl-[acyl-carrier protein] <=> Ultra-long-chain mono-unsaturated (3R)-3-hydroxyacyl-[acyl-carrier protein]. Ultra-long-chain mono-unsaturated (3R)-3-hydroxyacyl-[acyl-carrier protein] + NADP+ <=> Ultra-long-chain mono-unsaturated 3-oxo-fatty acyl-[acyl-carrier protein] + NADPH + H+ (R13267, EC 1.1.1.-). Catalysed by meromycolic acid 3-oxoacyl-[acyl-carrier protein] reductase: C5O27_14815.
14. Ultra-long-chain mono-unsaturated (3R)-3-hydroxyacyl-[acyl-carrier protein] <=> Ultra-long-chain mono-unsaturated trans-2-enoyl-[acyl-carrier protein]. Reaction R13268. No gene is listed for this step.
15. Ultra-long-chain mono-unsaturated trans-2-enoyl-[acyl-carrier protein] <=> Ultra-long-chain mono-unsaturated acyl-[acyl-carrier protein]. Ultra-long-chain mono-unsaturated acyl-[acyl-carrier protein] + NAD+ <=> Ultra-long-chain mono-unsaturated trans-2-enoyl-[acyl-carrier protein] + NADH + H+ (R13269, EC 1.3.1.118). Catalysed by meromycolic acid enoyl-[acyl-carrier protein] reductase: C5O27_14820.

Reaction sequence 13:
1. Oxaloacetate <=> Phosphoenolpyruvate. GTP + Oxaloacetate <=> GDP + Phosphoenolpyruvate + CO2 (R00431, EC 4.1.1.32). Catalysed by phosphoenolpyruvate carboxykinase (GTP): C5O27_06265. Alternatively: ITP + Oxaloacetate <=> IDP + Phosphoenolpyruvate + CO2 (R00726, EC 4.1.1.32). Catalysed by phosphoenolpyruvate carboxykinase (GTP): C5O27_06265.
2. Phosphoenolpyruvate <=> 2-Phospho-D-glycerate. Reaction R00658 (C5O27_19995), as in step 9 of reaction sequence 8.
3. 2-Phospho-D-glycerate <=> 3-Phospho-D-glycerate. Reaction R01518 (gpmA), as in step 8 of reaction sequence 8.
4. 3-Phospho-D-glycerate <=> 3-Phospho-D-glyceroyl phosphate. Reaction R01512 (pgk), as in step 7 of reaction sequence 8.
5. 3-Phospho-D-glyceroyl phosphate <=> D-Glyceraldehyde 3-phosphate. Reaction R01061 (gap), as in step 6 of reaction sequence 8.
6. D-Glyceraldehyde 3-phosphate <=> Glycerone phosphate. Reaction R01015 (C5O27_14620), as in step 5 of reaction sequence 8.
7. Glycerone phosphate + D-Glyceraldehyde 3-phosphate <=> D-Fructose 1,6-bisphosphate. Reaction R01068 (C5O27_07740), as in step 4 of reaction sequence 8.
8. D-Fructose 1,6-bisphosphate <=> D-Fructose 6-phosphate. D-Fructose 1,6-bisphosphate + H2O <=> D-Fructose 6-phosphate + Orthophosphate (R00762, EC 3.1.3.11). Catalysed by fructose-1,6-bisphosphatase II: glpX (C5O27_19535).

Reaction sequence 14 (genes listed for only part of it):
1. L-Aspartate <=> 4-Phospho-L-aspartate. Reaction R00480 (C5O27_02795), as in step 1 of reaction sequence 10.
2. 4-Phospho-L-aspartate <=> L-Aspartate 4-semialdehyde. Reaction R02291 (C5O27_02790), as in step 2 of reaction sequence 10.
3. L-Aspartate 4-semialdehyde <=> L-Homoserine. L-Homoserine + NAD+ <=> L-Aspartate 4-semialdehyde + NADH + H+ (R01773, EC 1.1.1.3). Catalysed by homoserine dehydrogenase: C5O27_18440. Alternatively: L-Homoserine + NADP+ <=> L-Aspartate 4-semialdehyde + NADPH + H+ (R01775, EC 1.1.1.3). Catalysed by homoserine dehydrogenase: C5O27_18440.
4. L-Homoserine <=> O-Succinyl-L-homoserine. Succinyl-CoA + L-Homoserine <=> CoA + O-Succinyl-L-homoserine (R01777, EC 2.3.1.46). Catalysed by homoserine O-acetyltransferase/O-succinyltransferase: C5O27_19175.
5. O-Succinyl-L-homoserine <=> L-Cystathionine. O-Succinyl-L-homoserine + L-Cysteine <=> L-Cystathionine + Succinate (R03260, EC 2.5.1.48). Catalysed by cystathionine gamma-synthase: C5O27_19740.
6. From the product of step 3: L-Homoserine <=> O-Phospho-L-homoserine. ATP + L-Homoserine <=> ADP + O-Phospho-L-homoserine (R01771, EC 2.7.1.39). Catalysed by homoserine kinase: C5O27_18430.
7. O-Phospho-L-homoserine <=> L-Cystathionine. Reaction R13363. No gene is listed for this step.
8. L-Cystathionine <=> L-Homocysteine. L-Cystathionine + H2O <=> L-Homocysteine + Ammonia + Pyruvate (R01286, EC 4.4.1.13). Catalysed by cysteine-S-conjugate beta-lyase: C5O27_04990.
9. L-Homocysteine <=> L-Methionine. 5-Methyltetrahydrofolate + L-Homocysteine <=> Tetrahydrofolate + L-Methionine (R00946, EC 2.1.1.13). Catalysed by 5-methyltetrahydrofolate--homocysteine methyltransferase: metH (C5O27_14970).

Reaction sequence 15:
1. D-Glyceraldehyde 3-phosphate + Pyruvate <=> 1-Deoxy-D-xylulose 5-phosphate. Pyruvate + D-Glyceraldehyde 3-phosphate <=> 1-Deoxy-D-xylulose 5-phosphate + CO2 (R05636, EC 2.2.1.7). Catalysed by 1-deoxy-D-xylulose-5-phosphate synthase: dxs (C5O27_14050).
2. 1-Deoxy-D-xylulose 5-phosphate <=> 2-C-Methyl-D-erythritol 4-phosphate. 2-C-Methyl-D-erythritol 4-phosphate + NADP+ <=> 1-Deoxy-D-xylulose 5-phosphate + NADPH + H+ (R05688, EC 1.1.1.267). Catalysed by 1-deoxy-D-xylulose-5-phosphate reductoisomerase: C5O27_13395.
3. 2-C-Methyl-D-erythritol 4-phosphate <=> 4-(Cytidine 5'-diphospho)-2-C-methyl-D-erythritol. 2-C-Methyl-D-erythritol 4-phosphate + CTP <=> 4-(Cytidine 5'-diphospho)-2-C-methyl-D-erythritol + Diphosphate (R05633, EC 2.7.7.60). Catalysed by 2-C-methyl-D-erythritol 4-phosphate cytidylyltransferase: C5O27_00560.
4. 4-(Cytidine 5'-diphospho)-2-C-methyl-D-erythritol <=> 2-Phospho-4-(cytidine 5'-diphospho)-2-C-methyl-D-erythritol. 4-(Cytidine 5'-diphospho)-2-C-methyl-D-erythritol + ATP <=> 2-Phospho-4-(cytidine 5'-diphospho)-2-C-methyl-D-erythritol + ADP (R05634, EC 2.7.1.148). Catalysed by 4-diphosphocytidyl-2-C-methyl-D-erythritol kinase: C5O27_20310.
5. 2-Phospho-4-(cytidine 5'-diphospho)-2-C-methyl-D-erythritol <=> 2-C-Methyl-D-erythritol 2,4-cyclodiphosphate. 2-Phospho-4-(cytidine 5'-diphospho)-2-C-methyl-D-erythritol <=> 2-C-Methyl-D-erythritol 2,4-cyclodiphosphate + CMP (R05637, EC 4.6.1.12). Catalysed by 2-C-methyl-D-erythritol 2,4-cyclodiphosphate synthase: C5O27_00555.
6. 2-C-Methyl-D-erythritol 2,4-cyclodiphosphate <=> 1-Hydroxy-2-methyl-2-butenyl 4-diphosphate. 2-C-Methyl-D-erythritol 2,4-cyclodiphosphate + 2 Reduced ferredoxin <=> 1-Hydroxy-2-methyl-2-butenyl 4-diphosphate + H2O + 2 Oxidized ferredoxin (R08689, EC 1.17.7.1). Catalysed by (E)-4-hydroxy-3-methylbut-2-enyl-diphosphate synthase: C5O27_13405. Alternatively: 1-Hydroxy-2-methyl-2-butenyl 4-diphosphate + H2O + Oxidized flavodoxin <=> 2-C-Methyl-D-erythritol 2,4-cyclodiphosphate + Reduced flavodoxin (R10859, EC 1.17.7.3). Catalysed by (E)-4-hydroxy-3-methylbut-2-enyl-diphosphate synthase: C5O27_13405.
7. 1-Hydroxy-2-methyl-2-butenyl 4-diphosphate <=> Isopentenyl diphosphate. 1-Hydroxy-2-methyl-2-butenyl 4-diphosphate + 2 Reduced ferredoxin + 2 H+ <=> Isopentenyl diphosphate + 2 Oxidized ferredoxin + H2O (R05884, EC 1.17.7.4). Catalysed by 4-hydroxy-3-methylbut-2-en-1-yl diphosphate reductase: C5O27_19505.
8. Isopentenyl diphosphate <=> Dimethylallyl diphosphate (R01123, EC 5.3.3.2). Catalysed by isopentenyl-diphosphate Delta-isomerase: C5O27_05940.

Reaction sequence 16:
1. L-Glutamyl-tRNA(Glu) <=> (S)-4-Amino-5-oxopentanoate. L-Glutamyl-tRNA(Glu) + NADPH + H+ <=> (S)-4-Amino-5-oxopentanoate + tRNA(Glu) + NADP+ (R04109, EC 1.2.1.70). Catalysed by glutamyl-tRNA reductase: C5O27_00240.
2. (S)-4-Amino-5-oxopentanoate <=> 5-Aminolevulinate. 5-Aminolevulinate <=> (S)-4-Amino-5-oxopentanoate (R02272, EC 5.4.3.8). Catalysed by glutamate-1-semialdehyde 2,1-aminomutase: hemL (C5O27_00075).
3. 5-Aminolevulinate <=> Porphobilinogen. 2 5-Aminolevulinate <=> Porphobilinogen + 2 H2O (R00036, EC 4.2.1.24). Catalysed by porphobilinogen synthase: C5O27_00225.
4. Porphobilinogen <=> Hydroxymethylbilane. 4 Porphobilinogen + H2O <=> Hydroxymethylbilane + 4 Ammonia (R00084, EC 2.5.1.61). Catalysed by hydroxymethylbilane synthase: C5O27_00235.
5. Hydroxymethylbilane <=> Uroporphyrinogen III. Hydroxymethylbilane <=> Uroporphyrinogen III + H2O (R03165, EC 4.2.1.75). Catalysed by uroporphyrinogen-III synthase: C5O27_09980; uroporphyrinogen III methyltransferase / synthase: C5O27_00230.

This pathway is Metabolic pathways - Gordonia alkanivorans.
KEGG pathway gav01100
